Pathway: Metabolic pathways - Elizabethkingia anophelis JM-87 (part 2 of 6)
KEGG pathway een01100
Organism: Elizabethkingia anophelis JM-87 (Prokaryotes > Bacteria > Bacteroidota > Elizabethkingia)
Derived from the reference map by orthology, which does not show that the pathway is active here.

Tryptophan biosynthesis, chorismate => tryptophan (module M00023, complete in this genome):
1) Chorismate <=> Anthranilate. Chorismate + Ammonia <=> Anthranilate + Pyruvate + H2O (R00985, EC 4.1.3.27). Catalysed by anthranilate synthase component I: BBD30_16290; anthranilate synthase component II: BBD30_16300. Alternatively: Chorismate + L-Glutamine <=> Anthranilate + Pyruvate + L-Glutamate (R00986, EC 4.1.3.27). Catalysed by anthranilate synthase component I: BBD30_16290; anthranilate synthase component II: BBD30_16300.
2) Anthranilate <=> N-(5-Phospho-D-ribosyl)anthranilate. N-(5-Phospho-D-ribosyl)anthranilate + Diphosphate <=> Anthranilate + 5-Phospho-alpha-D-ribose 1-diphosphate (R01073, EC 2.4.2.18). Catalysed by anthranilate phosphoribosyltransferase: BBD30_16305.
3) N-(5-Phospho-D-ribosyl)anthranilate <=> 1-(2-Carboxyphenylamino)-1-deoxy-D-ribulose 5-phosphate (R03509, EC 5.3.1.24). Catalysed by phosphoribosylanthranilate isomerase: BBD30_16315.
4) 1-(2-Carboxyphenylamino)-1-deoxy-D-ribulose 5-phosphate <=> Indoleglycerol phosphate. 1-(2-Carboxyphenylamino)-1-deoxy-D-ribulose 5-phosphate <=> Indoleglycerol phosphate + CO2 + H2O (R03508, EC 4.1.1.48). Catalysed by indole-3-glycerol phosphate synthase: BBD30_16310.
5) Indoleglycerol phosphate <=> L-Tryptophan. L-Serine + Indoleglycerol phosphate <=> L-Tryptophan + D-Glyceraldehyde 3-phosphate + H2O (R02722, EC 4.2.1.20). Catalysed by tryptophan synthase alpha chain: BBD30_16325; tryptophan synthase beta chain: BBD30_16320.

Glyoxylate cycle (module M00012, complete in this genome):
1) Acetyl-CoA + Oxaloacetate <=> Citrate. Reaction R00351 (BBD30_08520), as in step 1 of module M00009.
2) Citrate <=> cis-Aconitate. Reaction R01325 (BBD30_07715, BBD30_17635), as in step 2 of module M00009.
3) cis-Aconitate <=> Isocitrate. Reaction R01900 (BBD30_07715, BBD30_17635), as in step 2 of module M00009.
4) Isocitrate <=> Glyoxylate. Isocitrate <=> Succinate + Glyoxylate (R00479, EC 4.1.3.1). Catalysed by isocitrate/methylisocitrate lyase: BBD30_03715.
5) Acetyl-CoA + Glyoxylate <=> (S)-Malate. (S)-Malate + CoA <=> Acetyl-CoA + H2O + Glyoxylate (R00472, EC 2.3.3.9). Catalysed by malate synthase: BBD30_03720.
6) (S)-Malate <=> Oxaloacetate. Reaction R00342 (BBD30_03425), as in step 10 of module M00009.

Threonine biosynthesis, aspartate => homoserine => threonine (module M00018, complete in this genome):
1) L-Aspartate <=> 4-Phospho-L-aspartate. ATP + L-Aspartate <=> ADP + 4-Phospho-L-aspartate (R00480, EC 2.7.2.4). Catalysed by aspartate kinase: BBD30_11035, BBD30_12040; bifunctional aspartokinase / homoserine dehydrogenase 1: BBD30_08655, BBD30_15555.
2) 4-Phospho-L-aspartate <=> L-Aspartate 4-semialdehyde. L-Aspartate 4-semialdehyde + Orthophosphate + NADP+ <=> 4-Phospho-L-aspartate + NADPH + H+ (R02291, EC 1.2.1.11). Catalysed by aspartate-semialdehyde dehydrogenase: BBD30_07890.
3) L-Aspartate 4-semialdehyde <=> L-Homoserine. L-Homoserine + NAD+ <=> L-Aspartate 4-semialdehyde + NADH + H+ (R01773, EC 1.1.1.3). Catalysed by bifunctional aspartokinase / homoserine dehydrogenase 1: BBD30_08655, BBD30_15555. Alternatively: L-Homoserine + NADP+ <=> L-Aspartate 4-semialdehyde + NADPH + H+ (R01775, EC 1.1.1.3). Catalysed by bifunctional aspartokinase / homoserine dehydrogenase 1: BBD30_08655, BBD30_15555.
4) L-Homoserine <=> O-Phospho-L-homoserine. ATP + L-Homoserine <=> ADP + O-Phospho-L-homoserine (R01771, EC 2.7.1.39). Catalysed by homoserine kinase: BBD30_15550.
5) O-Phospho-L-homoserine <=> L-Threonine. O-Phospho-L-homoserine + H2O <=> L-Threonine + Orthophosphate (R01466, EC 4.2.3.1). Catalysed by threonine synthase: BBD30_15545.

Lycopene biosynthesis, geranylgeranyl-PP => lycopene (module M00097, complete in this genome):
1) Geranylgeranyl diphosphate <=> Prephytoene diphosphate. 2 Geranylgeranyl diphosphate <=> Diphosphate + Prephytoene diphosphate (R02065, EC 2.5.1.32). Catalysed by 15-cis-phytoene synthase: BBD30_11990.
2) Prephytoene diphosphate <=> 15-cis-Phytoene. Prephytoene diphosphate <=> Diphosphate + 15-cis-Phytoene (R04218, EC 2.5.1.32). Catalysed by 15-cis-phytoene synthase: BBD30_11990.
3) 15-cis-Phytoene <=> 15,9'-dicis-Phytofluene. Reaction R09653. No gene is listed for this step.
4) 15,9'-dicis-Phytofluene <=> 9,15,9'-tricis-zeta-Carotene. Reaction R09654. No gene is listed for this step.
5) 9,15,9'-tricis-zeta-Carotene <=> 9,9'-dicis-zeta-Carotene. Reaction R09655. No gene is listed for this step.
6) 9,9'-dicis-zeta-Carotene <=> 7,9,9'-tricis-Neurosporene. Reaction R09656. No gene is listed for this step.
7) 7,9,9'-tricis-Neurosporene <=> 7,9,7',9'-tetracis-Lycopene. Reaction R09658. No gene is listed for this step.
8) 7,9,7',9'-tetracis-Lycopene <=> Lycopene. Reaction R07512. No gene is listed for this step.
9) From the product of step 2: 15-cis-Phytoene <=> all-trans-Phytofluene. 15-cis-Phytoene + Acceptor <=> all-trans-Phytofluene + Reduced acceptor (R09692, EC 1.3.99.28, 1.3.99.29, 1.3.99.31). Catalysed by phytoene desaturase: BBD30_11985.
10) all-trans-Phytofluene <=> all-trans-zeta-Carotene. all-trans-Phytofluene + Acceptor <=> all-trans-zeta-Carotene + Reduced acceptor (R04787, EC 1.3.99.28, 1.3.99.29, 1.3.99.31). Catalysed by phytoene desaturase: BBD30_11985.
11) all-trans-zeta-Carotene <=> all-trans-Neurosporene. all-trans-zeta-Carotene + Reduced acceptor + Oxygen <=> all-trans-Neurosporene + 2 H2O + Acceptor (R04798, EC 1.3.99.26, 1.3.99.28, 1.3.99.31). Catalysed by phytoene desaturase: BBD30_11985.
12) all-trans-Neurosporene <=> Lycopene. all-trans-Neurosporene + Reduced acceptor + Oxygen <=> Lycopene + Acceptor + 2 H2O (R04800, EC 1.3.99.26, 1.3.99.31). Catalysed by phytoene desaturase: BBD30_11985.

Guanine ribonucleotide biosynthesis, IMP => GDP,GTP (module M00050, complete in this genome):
1) IMP <=> Xanthosine 5'-phosphate. IMP + NAD+ + H2O <=> Xanthosine 5'-phosphate + NADH + H+ (R01130, EC 1.1.1.205). Catalysed by IMP dehydrogenase: BBD30_05405.
2) Xanthosine 5'-phosphate <=> GMP. ATP + Xanthosine 5'-phosphate + Ammonia <=> AMP + Diphosphate + GMP (R01230, EC 6.3.5.2). Catalysed by GMP synthase (glutamine-hydrolysing): BBD30_16940. Alternatively: ATP + Xanthosine 5'-phosphate + L-Glutamine + H2O <=> AMP + Diphosphate + GMP + L-Glutamate (R01231, EC 6.3.5.2). Catalysed by GMP synthase (glutamine-hydrolysing): BBD30_16940.
3) GMP <=> GDP. ATP + GMP <=> ADP + GDP (R00332, EC 2.7.4.8). Catalysed by guanylate kinase: BBD30_04780.
4) GDP <=> GTP. ATP + GDP <=> ADP + GTP (R00330, EC 2.7.4.6). Catalysed by nucleoside-diphosphate kinase: BBD30_15525.

Pyrimidine ribonucleotide biosynthesis, UMP => UDP/UTP,CDP/CTP (module M00052, complete in this genome):
1) UMP <=> UDP. ATP + UMP <=> ADP + UDP (R00158, EC 2.7.4.22). Catalysed by uridylate kinase: BBD30_03125.
2) UDP <=> UTP. ATP + UDP <=> ADP + UTP (R00156, EC 2.7.4.6). Catalysed by nucleoside-diphosphate kinase: BBD30_15525.
3) UTP <=> CTP. ATP + UTP + Ammonia <=> ADP + Orthophosphate + CTP (R00571, EC 6.3.4.2). Catalysed by CTP synthase: BBD30_04075. Alternatively: ATP + UTP + L-Glutamine + H2O <=> ADP + Orthophosphate + CTP + L-Glutamate (R00573, EC 6.3.4.2). Catalysed by CTP synthase: BBD30_04075.
4) CTP <=> CDP. ATP + CDP <=> ADP + CTP (R00570, EC 2.7.4.6). Catalysed by nucleoside-diphosphate kinase: BBD30_15525.

NAD biosynthesis, aspartate => quinolinate => NAD (module M00115, complete in this genome):
1) L-Aspartate <=> Iminoaspartate. L-Aspartate + Oxygen <=> Iminoaspartate + Hydrogen peroxide (R00481, EC 1.4.3.16). Catalysed by L-aspartate oxidase: BBD30_07925.
2) Iminoaspartate <=> Quinolinate. Quinolinate + 2 H2O + Orthophosphate <=> Iminoaspartate + Glycerone phosphate (R04292, EC 2.5.1.72). Catalysed by quinolinate synthase: BBD30_04775.
3) Quinolinate <=> Nicotinate D-ribonucleotide. Nicotinate D-ribonucleotide + Diphosphate + CO2 <=> Quinolinate + 5-Phospho-alpha-D-ribose 1-diphosphate (R03348, EC 2.4.2.19). Catalysed by nicotinate-nucleotide pyrophosphorylase (carboxylating): BBD30_07915.
4) Nicotinate D-ribonucleotide <=> Deamino-NAD+. ATP + Nicotinate D-ribonucleotide <=> Diphosphate + Deamino-NAD+ (R03005, EC 2.7.7.18). Catalysed by nicotinate-nucleotide adenylyltransferase: BBD30_08550.
5) Deamino-NAD+ <=> NAD+. ATP + Deamino-NAD+ + Ammonia <=> AMP + Diphosphate + NAD+ (R00189, EC 6.3.1.5). Catalysed by NAD+ synthase: BBD30_00370.

Pantothenate biosynthesis, valine/L-aspartate => pantothenate (module M00119, complete in this genome):
1) L-Valine <=> 3-Methyl-2-oxobutanoic acid. Reaction R01214 (BBD30_16690), as in step 5 of module M00019.
2) 3-Methyl-2-oxobutanoic acid <=> 2-Dehydropantoate. 5,10-Methylenetetrahydrofolate + 3-Methyl-2-oxobutanoic acid + H2O <=> Tetrahydrofolate + 2-Dehydropantoate (R01226, EC 2.1.2.11). Catalysed by 3-methyl-2-oxobutanoate hydroxymethyltransferase: BBD30_07615.
3) 2-Dehydropantoate <=> (R)-Pantoate. (R)-Pantoate + NADP+ <=> 2-Dehydropantoate + NADPH + H+ (R02472, EC 1.1.1.169). Catalysed by 2-dehydropantoate 2-reductase: BBD30_09005.
4) New starting compound: L-Aspartate <=> beta-Alanine. L-Aspartate <=> beta-Alanine + CO2 (R00489, EC 4.1.1.11). Catalysed by aspartate 1-decarboxylase: BBD30_04380.
5) (R)-Pantoate + beta-Alanine <=> Pantothenate. ATP + (R)-Pantoate + beta-Alanine <=> AMP + Diphosphate + Pantothenate (R02473, EC 6.3.2.1). Catalysed by pantoate--beta-alanine ligase: BBD30_10325.

Coenzyme A biosynthesis, pantothenate => CoA (module M00120, complete in this genome):
1) Pantothenate <=> D-4'-Phosphopantothenate. ATP + Pantothenate <=> ADP + D-4'-Phosphopantothenate (R03018, EC 2.7.1.33). Catalysed by type III pantothenate kinase: BBD30_07035.
2) D-4'-Phosphopantothenate <=> (R)-4'-Phosphopantothenoyl-L-cysteine. CTP + D-4'-Phosphopantothenate + L-Cysteine <=> CMP + Diphosphate + (R)-4'-Phosphopantothenoyl-L-cysteine (R04231, EC 6.3.2.5). Catalysed by phosphopantothenoylcysteine decarboxylase / phosphopantothenate---cysteine ligase: BBD30_07390.
3) (R)-4'-Phosphopantothenoyl-L-cysteine <=> Pantetheine 4'-phosphate. (R)-4'-Phosphopantothenoyl-L-cysteine <=> Pantetheine 4'-phosphate + CO2 (R03269, EC 4.1.1.36). Catalysed by phosphopantothenoylcysteine decarboxylase / phosphopantothenate---cysteine ligase: BBD30_07390.
4) Pantetheine 4'-phosphate <=> Dephospho-CoA. ATP + Pantetheine 4'-phosphate <=> Diphosphate + Dephospho-CoA (R03035, EC 2.7.7.3). Catalysed by pantetheine-phosphate adenylyltransferase: BBD30_09660.
5) Dephospho-CoA <=> CoA. ATP + Dephospho-CoA <=> ADP + CoA (R00130, EC 2.7.1.24). Catalysed by dephospho-CoA kinase: BBD30_05045.

Biotin biosynthesis, pimeloyl-ACP/CoA => biotin (module M00123, complete in this genome):
1) Pimeloyl-[acyl-carrier protein] <=> 8-Amino-7-oxononanoate. Pimeloyl-[acyl-carrier protein] + L-Alanine <=> 8-Amino-7-oxononanoate + Acyl-carrier protein + CO2 (R10124, EC 2.3.1.47). Catalysed by 8-amino-7-oxononanoate synthase: BBD30_02450.
2) New starting compound: Pimeloyl-CoA <=> 8-Amino-7-oxononanoate. Pimeloyl-CoA + L-Alanine <=> 8-Amino-7-oxononanoate + CoA + CO2 (R03210, EC 2.3.1.47). Catalysed by 8-amino-7-oxononanoate synthase: BBD30_02450.
3) 8-Amino-7-oxononanoate <=> 7,8-Diaminononanoate. S-Adenosyl-L-methionine + 8-Amino-7-oxononanoate <=> S-Adenosyl-4-methylthio-2-oxobutanoate + 7,8-Diaminononanoate (R03231, EC 2.6.1.62). Catalysed by adenosylmethionine---8-amino-7-oxononanoate aminotransferase: BBD30_02435.
4) 7,8-Diaminononanoate <=> Dethiobiotin. ATP + 7,8-Diaminononanoate + CO2 <=> ADP + Orthophosphate + Dethiobiotin (R03182, EC 6.3.3.3). Catalysed by dethiobiotin synthetase: BBD30_02445.
5) Dethiobiotin <=> Biotin. Dethiobiotin + Sulfur donor + 2 S-Adenosyl-L-methionine + 2 e- + 2 H+ <=> Biotin + 2 L-Methionine + 2 5'-Deoxyadenosine (R01078, EC 2.8.1.6). Catalysed by biotin synthase: BBD30_02440.

Methionine degradation (module M00035, complete in this genome):
1) L-Methionine <=> S-Adenosyl-L-methionine. Orthophosphate + Diphosphate + S-Adenosyl-L-methionine <=> ATP + L-Methionine + H2O (R00177, EC 2.5.1.6). Catalysed by S-adenosylmethionine synthetase: BBD30_07805.
2) S-Adenosyl-L-methionine <=> S-Adenosyl-L-homocysteine. S-Adenosyl-L-methionine + DNA cytosine <=> S-Adenosyl-L-homocysteine + 5-Methylcytosine in DNA (R04858, EC 2.1.1.37). Catalysed by DNA (cytosine-5)-methyltransferase 1: BBD30_01460, BBD30_02145.
3) S-Adenosyl-L-homocysteine <=> L-Homocysteine. S-Adenosyl-L-homocysteine + H2O <=> Adenosine + L-Homocysteine (R00192, EC 3.13.2.1). Catalysed by adenosylhomocysteinase: BBD30_17230.
4) L-Serine + L-Homocysteine <=> L-Cystathionine. L-Serine + L-Homocysteine <=> L-Cystathionine + H2O (R01290, EC 4.2.1.22). Catalysed by cystathionine beta-synthase: BBD30_02010, BBD30_13785.

Adenine ribonucleotide biosynthesis, IMP => ADP,ATP (module M00049, complete in this genome):
1) IMP <=> N6-(1,2-Dicarboxyethyl)-AMP. GTP + IMP + L-Aspartate <=> GDP + Orthophosphate + N6-(1,2-Dicarboxyethyl)-AMP (R01135, EC 6.3.4.4). Catalysed by adenylosuccinate synthase: BBD30_18410.
2) N6-(1,2-Dicarboxyethyl)-AMP <=> AMP. N6-(1,2-Dicarboxyethyl)-AMP <=> Fumarate + AMP (R01083, EC 4.3.2.2). Catalysed by adenylosuccinate lyase: BBD30_17025.
3) AMP <=> ADP. ATP + AMP <=> 2 ADP (R00127, EC 2.7.4.3). Catalysed by adenylate kinase: BBD30_18460.
4) ADP <=> ATP. ATP + NDP <=> ADP + Nucleoside triphosphate (R00331, EC 2.7.4.6). Catalysed by nucleoside-diphosphate kinase: BBD30_15525.

CMP-KDO biosynthesis, ribulose-5P => CMP-KDO (module M00063, complete in this genome):
1) D-Ribulose 5-phosphate <=> D-Arabinose 5-phosphate. D-Arabinose 5-phosphate <=> D-Ribulose 5-phosphate (R01530, EC 5.3.1.13). Catalysed by arabinose-5-phosphate isomerase: BBD30_13830.
2) D-Arabinose 5-phosphate <=> 3-Deoxy-D-manno-octulosonate 8-phosphate. 3-Deoxy-D-manno-octulosonate 8-phosphate + Orthophosphate <=> Phosphoenolpyruvate + D-Arabinose 5-phosphate + H2O (R03254, EC 2.5.1.55). Catalysed by 2-dehydro-3-deoxyphosphooctonate aldolase (KDO 8-P synthase): BBD30_13810.
3) 3-Deoxy-D-manno-octulosonate 8-phosphate <=> 3-Deoxy-D-manno-octulosonate. 3-Deoxy-D-manno-octulosonate 8-phosphate + H2O <=> 3-Deoxy-D-manno-octulosonate + Orthophosphate (R03350, EC 3.1.3.45). Catalysed by 3-deoxy-D-manno-octulosonate 8-phosphate phosphatase (KDO 8-P phosphatase): BBD30_06745.
4) 3-Deoxy-D-manno-octulosonate <=> CMP-3-deoxy-D-manno-octulosonate. CTP + 3-Deoxy-D-manno-octulosonate <=> Diphosphate + CMP-3-deoxy-D-manno-octulosonate (R03351, EC 2.7.7.38). Catalysed by 3-deoxy-manno-octulosonate cytidylyltransferase (CMP-KDO synthetase): BBD30_13700.

Histidine degradation, histidine => N-formiminoglutamate => glutamate (module M00045, complete in this genome):
1) L-Histidine <=> Urocanate. L-Histidine <=> Urocanate + Ammonia (R01168, EC 4.3.1.3). Catalysed by histidine ammonia-lyase: BBD30_04945.
2) Urocanate <=> 4-Imidazolone-5-propanoate. 4-Imidazolone-5-propanoate <=> Urocanate + H2O (R02914, EC 4.2.1.49). Catalysed by urocanate hydratase: BBD30_18725.
3) 4-Imidazolone-5-propanoate <=> N-Formimino-L-glutamate. 4-Imidazolone-5-propanoate + H2O <=> N-Formimino-L-glutamate (R02288, EC 3.5.2.7). Catalysed by imidazolonepropionase: BBD30_05025.
4) N-Formimino-L-glutamate <=> N-Formyl-L-glutamate. Reaction R02286. No gene is listed for this step.
5) N-Formyl-L-glutamate <=> L-Glutamate. Reaction R00525. No gene is listed for this step.
* Alternative to steps 4-5: N-Formimino-L-glutamate <=> L-Glutamate. N-Formimino-L-glutamate + H2O <=> L-Glutamate + Formamide (R02285, EC 3.5.3.8). Catalysed by formiminoglutamase: BBD30_05020.

Glycine cleavage system (module M00621, complete in this genome):
1) Glycine + Lipoylprotein <=> [Protein]-S8-aminomethyldihydrolipoyllysine + CO2 (R03425, EC 1.4.4.2). Catalysed by glycine cleavage system P protein (glycine dehydrogenase): BBD30_13860.
2) [Protein]-S8-aminomethyldihydrolipoyllysine + Tetrahydrofolate <=> Dihydrolipoylprotein + 5,10-Methylenetetrahydrofolate + Ammonia (R04125, EC 2.1.2.10). Catalysed by glycine cleavage system T protein (aminomethyltransferase): BBD30_16625.
3) Dihydrolipoylprotein <=> Lipoylprotein. Dihydrolipoylprotein + NAD+ <=> Lipoylprotein + NADH + H+ (R03815, EC 1.8.1.4). Catalysed by dihydrolipoyl dehydrogenase: BBD30_02785, BBD30_14110, BBD30_14770.
4) From the substrate of step 2: Glycine + Tetrahydrofolate <=> Ammonia + 5,10-Methylenetetrahydrofolate. Glycine + Tetrahydrofolate + NAD+ <=> 5,10-Methylenetetrahydrofolate + Ammonia + CO2 + NADH + H+ (R01221, EC 1.4.1.27). Catalysed by glycine cleavage system P protein (glycine dehydrogenase): BBD30_13860; dihydrolipoyl dehydrogenase: BBD30_02785, BBD30_14110, BBD30_14770; glycine cleavage system T protein (aminomethyltransferase): BBD30_16625; glycine cleavage system H protein: BBD30_09520.

Galactose degradation, Leloir pathway, galactose => alpha-D-glucose-1P (module M00632, complete in this genome):
1) D-Galactose <=> alpha-D-Galactose (R10619, EC 5.1.3.3). Catalysed by aldose 1-epimerase: BBD30_00540.
2) alpha-D-Galactose <=> alpha-D-Galactose 1-phosphate. ATP + alpha-D-Galactose <=> ADP + alpha-D-Galactose 1-phosphate (R01092, EC 2.7.1.6). Catalysed by galactokinase: BBD30_00545.
3) alpha-D-Galactose 1-phosphate + UDP-glucose <=> UDP-alpha-D-galactose + D-Glucose 1-phosphate. UDP-glucose + alpha-D-Galactose 1-phosphate <=> D-Glucose 1-phosphate + UDP-alpha-D-galactose (R00955, EC 2.7.7.12). Catalysed by UDPglucose--hexose-1-phosphate uridylyltransferase: BBD30_00550.
4) UDP-alpha-D-galactose <=> UDP-glucose. UDP-glucose <=> UDP-alpha-D-galactose (R00291, EC 5.1.3.2). Catalysed by UDP-glucose 4-epimerase: BBD30_16860.

Leucine biosynthesis, 2-oxoisovalerate => 2-oxoisocaproate (module M00432, complete in this genome):
1) 3-Methyl-2-oxobutanoic acid + Acetyl-CoA <=> alpha-Isopropylmalate. alpha-Isopropylmalate + CoA <=> Acetyl-CoA + 3-Methyl-2-oxobutanoic acid + H2O (R01213, EC 2.3.3.13). Catalysed by 2-isopropylmalate synthase: BBD30_13945.
2) alpha-Isopropylmalate => (2R,3S)-3-Isopropylmalate. alpha-Isopropylmalate <=> 2-Isopropylmaleate + H2O (R03968, EC 4.2.1.33). Catalysed by 3-isopropylmalate/(R)-2-methylmalate dehydratase large subunit: BBD30_13950; 3-isopropylmalate/(R)-2-methylmalate dehydratase small subunit: BBD30_13955. Then: (2R,3S)-3-Isopropylmalate <=> 2-Isopropylmaleate + H2O (R04001, EC 4.2.1.33). Catalysed by 3-isopropylmalate/(R)-2-methylmalate dehydratase large subunit: BBD30_13950; 3-isopropylmalate/(R)-2-methylmalate dehydratase small subunit: BBD30_13955.
3) (2R,3S)-3-Isopropylmalate <=> 4-Methyl-2-oxopentanoate. (2R,3S)-3-Isopropylmalate + NAD+ <=> (2S)-2-Isopropyl-3-oxosuccinate + NADH + H+ (R04426, EC 1.1.1.85). Catalysed by 3-isopropylmalate dehydrogenase: BBD30_13960. Then: 4-Methyl-2-oxopentanoate + CO2 <=> (2S)-2-Isopropyl-3-oxosuccinate (R01652). Non-enzymatic.

Fatty acid biosynthesis, initiation (module M00082, complete in this genome):
1) Acetyl-CoA <=> Malonyl-CoA. ATP + Acetyl-CoA + HCO3- <=> ADP + Orthophosphate + Malonyl-CoA (R00742, EC 6.4.1.2). Catalysed by acetyl-CoA carboxylase, biotin carboxylase subunit: BBD30_05340; acetyl-CoA carboxylase carboxyl transferase subunit alpha: BBD30_05390; acetyl-CoA carboxylase carboxyl transferase subunit beta: BBD30_07175; acetyl-CoA carboxylase biotin carboxyl carrier protein: BBD30_05335.
2) Malonyl-CoA <=> Malonyl-[acyl-carrier protein]. Malonyl-CoA + Acyl-carrier protein <=> CoA + Malonyl-[acyl-carrier protein] (R01626, EC 2.3.1.39). Catalysed by [acyl-carrier-protein] S-malonyltransferase: BBD30_08090.
3) From the substrate of step 1: Acetyl-CoA <=> Acetyl-[acyl-carrier protein]. Reaction R01624. No gene is listed for this step.
4) Acetyl-[acyl-carrier protein] + Malonyl-[acyl-carrier protein] <=> Acetoacetyl-[acp]. Reaction R04355 (BBD30_04990, BBD30_18185, BBD30_18870), as in step 1 of module M00083.
* Alternative to steps 3-4: Acetyl-CoA + Malonyl-[acyl-carrier protein] <=> Acetoacetyl-[acp]. Acetyl-CoA + Malonyl-[acyl-carrier protein] <=> Acetoacetyl-[acp] + CoA + CO2 (R10707, EC 2.3.1.180). Catalysed by 3-oxoacyl-[acyl-carrier-protein] synthase III: BBD30_10180, BBD30_17165, BBD30_18680.

dTDP-L-Rha biosynthesis, Glc-1P => dTDP-L-Rha (module M00793, complete in this genome):
1) D-Glucose 1-phosphate <=> dTDP-glucose. dTTP + D-Glucose 1-phosphate <=> Diphosphate + dTDP-glucose (R02328, EC 2.7.7.24). Catalysed by glucose-1-phosphate thymidylyltransferase: BBD30_10245.
2) dTDP-glucose <=> dTDP-4-oxo-6-deoxy-D-glucose. dTDP-glucose <=> dTDP-4-oxo-6-deoxy-D-glucose + H2O (R06513, EC 4.2.1.46). Catalysed by dTDP-glucose 4,6-dehydratase: BBD30_10240.
3) dTDP-4-oxo-6-deoxy-D-glucose <=> dTDP-4-dehydro-beta-L-rhamnose (R06514, EC 5.1.3.13). Catalysed by dTDP-4-dehydrorhamnose 3,5-epimerase: BBD30_10235.
4) dTDP-4-dehydro-beta-L-rhamnose <=> dTDP-L-rhamnose. dTDP-L-rhamnose + NADP+ <=> dTDP-4-dehydro-beta-L-rhamnose + NADPH + H+ (R02777, EC 1.1.1.133). Catalysed by dTDP-4-dehydrorhamnose reductase: BBD30_05700, BBD30_07195.

Lipoic acid biosynthesis, plants and bacteria, octanoyl-ACP => dihydrolipoyl-E2/H (module M00881, complete in this genome):
1) Octanoyl-[acp] <=> [Lipoyl-carrier protein E2]-N6-octanoyl-L-lysine. Octanoyl-[acp] + Lipoyl-carrier protein E2 <=> [Lipoyl-carrier protein E2]-N6-octanoyl-L-lysine + Acyl-carrier protein (R12427, EC 2.3.1.181). Catalysed by lipoyl(octanoyl) transferase: BBD30_14495.
2) [Lipoyl-carrier protein E2]-N6-octanoyl-L-lysine <=> Enzyme N6-(dihydrolipoyl)lysine. [Lipoyl-carrier protein E2]-N6-octanoyl-L-lysine + [Fe-S] cluster scaffold protein carrying a [4Fe-4S]2+ cluster + 2 S-Adenosyl-L-methionine + 2 Reduced [2Fe-2S] ferredoxin + 8 H+ <=> Enzyme N6-(dihydrolipoyl)lysine + [Fe-S] cluster scaffold protein + 2 Hydrogen sulfide + 4 Fe2+ + 2 L-Methionine + 2 5'-Deoxyadenosine + 2 Oxidized [2Fe-2S] ferredoxin (R12423, EC 2.8.1.8). Catalysed by lipoyl synthase: BBD30_00270.
3) From the substrate of step 1: Octanoyl-[acp] <=> [Glycine cleavage system H]-N6-octanoyl-L-lysine. Octanoyl-[acp] + Glycine cleavage system H <=> [Glycine cleavage system H]-N6-octanoyl-L-lysine + Acyl-carrier protein (R12428, EC 2.3.1.181). Catalysed by lipoyl(octanoyl) transferase: BBD30_14495.
4) [Glycine cleavage system H]-N6-octanoyl-L-lysine <=> Dihydrolipoylprotein. [Glycine cleavage system H]-N6-octanoyl-L-lysine + [Fe-S] cluster scaffold protein carrying a [4Fe-4S]2+ cluster + 2 S-Adenosyl-L-methionine + 2 Reduced [2Fe-2S] ferredoxin + 8 H+ <=> Dihydrolipoylprotein + [Fe-S] cluster scaffold protein + 2 Hydrogen sulfide + 4 Fe2+ + 2 L-Methionine + 2 5'-Deoxyadenosine + 2 Oxidized [2Fe-2S] ferredoxin (R12424, EC 2.8.1.8). Catalysed by lipoyl synthase: BBD30_00270.

Proline metabolism (module M00972, complete in this genome):
1) L-Ornithine <=> L-Glutamate 5-semialdehyde. L-Ornithine + 2-Oxoglutarate <=> L-Glutamate 5-semialdehyde + L-Glutamate (R00667, EC 2.6.1.13). Catalysed by ornithine--oxo-acid transaminase: BBD30_05345.
2) L-Glutamate 5-semialdehyde <=> (S)-1-Pyrroline-5-carboxylate. L-Glutamate 5-semialdehyde <=> (S)-1-Pyrroline-5-carboxylate + H2O (R03314). Non-enzymatic.
3) (S)-1-Pyrroline-5-carboxylate <=> L-Proline. L-Proline + NAD+ <=> (S)-1-Pyrroline-5-carboxylate + NADH + H+ (R01248, EC 1.5.1.2). Catalysed by pyrroline-5-carboxylate reductase: BBD30_13515. Alternatively: L-Proline + NADP+ <=> (S)-1-Pyrroline-5-carboxylate + NADPH + H+ (R01251, EC 1.5.1.2). Catalysed by pyrroline-5-carboxylate reductase: BBD30_13515.
4) L-Proline <=> (S)-1-Pyrroline-5-carboxylate. L-Proline + Quinone <=> (S)-1-Pyrroline-5-carboxylate + Hydroquinone (R01253, EC 1.5.5.2). Catalysed by proline dehydrogenase: BBD30_14685.

Thiamine salvage pathway, HMP/HET => TMP (module M00899, complete in this genome):
1) 5-(2-Hydroxyethyl)-4-methylthiazole <=> 4-Methyl-5-(2-phosphooxyethyl)thiazole. ATP + 5-(2-Hydroxyethyl)-4-methylthiazole <=> ADP + 4-Methyl-5-(2-phosphooxyethyl)thiazole (R04448, EC 2.7.1.50). Catalysed by hydroxyethylthiazole kinase: BBD30_00990.
2) New starting compound: 4-Amino-5-hydroxymethyl-2-methylpyrimidine <=> 4-Amino-2-methyl-5-(phosphooxymethyl)pyrimidine. ATP + 4-Amino-5-hydroxymethyl-2-methylpyrimidine <=> ADP + 4-Amino-2-methyl-5-(phosphooxymethyl)pyrimidine (R03471, EC 2.7.1.49). Catalysed by hydroxymethylpyrimidine/phosphomethylpyrimidine kinase: BBD30_01000.
3) 4-Amino-2-methyl-5-(phosphooxymethyl)pyrimidine <=> 4-Amino-5-hydroxymethyl-2-methylpyrimidine diphosphate. ATP + 4-Amino-2-methyl-5-(phosphooxymethyl)pyrimidine <=> ADP + 4-Amino-5-hydroxymethyl-2-methylpyrimidine diphosphate (R04509, EC 2.7.4.7). Catalysed by hydroxymethylpyrimidine/phosphomethylpyrimidine kinase: BBD30_01000.
4) 4-Amino-5-hydroxymethyl-2-methylpyrimidine diphosphate + 4-Methyl-5-(2-phosphooxyethyl)thiazole <=> Thiamin monophosphate. 4-Amino-5-hydroxymethyl-2-methylpyrimidine diphosphate + 4-Methyl-5-(2-phosphooxyethyl)thiazole <=> Diphosphate + Thiamin monophosphate (R03223, EC 2.5.1.3). Catalysed by thiamine-phosphate pyrophosphorylase: BBD30_00995, BBD30_12645, BBD30_12650.

C10-C20 isoprenoid biosynthesis, bacteria (module M00364, complete in this genome):
1) Dimethylallyl diphosphate + Isopentenyl diphosphate <=> Geranyl diphosphate. Dimethylallyl diphosphate + Isopentenyl diphosphate <=> Diphosphate + Geranyl diphosphate (R01658, EC 2.5.1.1). Catalysed by geranylgeranyl diphosphate synthase, type II: BBD30_18435.
2) Geranyl diphosphate + Isopentenyl diphosphate <=> trans,trans-Farnesyl diphosphate. Geranyl diphosphate + Isopentenyl diphosphate <=> Diphosphate + trans,trans-Farnesyl diphosphate (R02003, EC 2.5.1.10). Catalysed by geranylgeranyl diphosphate synthase, type II: BBD30_18435.
3) trans,trans-Farnesyl diphosphate + Isopentenyl diphosphate <=> Geranylgeranyl diphosphate. trans,trans-Farnesyl diphosphate + Isopentenyl diphosphate <=> Diphosphate + Geranylgeranyl diphosphate (R02061, EC 2.5.1.29). Catalysed by geranylgeranyl diphosphate synthase, type II: BBD30_18435.

Phosphatidylethanolamine (PE) biosynthesis, PA => PS => PE (module M00093, complete in this genome):
1) Phosphatidate <=> CDP-diacylglycerol. CTP + Phosphatidate <=> Diphosphate + CDP-diacylglycerol (R01799, EC 2.7.7.41). Catalysed by phosphatidate cytidylyltransferase: BBD30_05780.
2) CDP-diacylglycerol <=> Phosphatidylserine. CDP-diacylglycerol + L-Serine <=> CMP + Phosphatidylserine (R01800, EC 2.7.8.8). Catalysed by CDP-diacylglycerol---serine O-phosphatidyltransferase: BBD30_04455.
3) Phosphatidylserine <=> Phosphatidylethanolamine. Phosphatidylserine <=> Phosphatidylethanolamine + CO2 (R02055, EC 4.1.1.65). Catalysed by phosphatidylserine decarboxylase: BBD30_05775.

Glycogen biosynthesis, glucose-1P => glycogen/starch (module M00854, complete in this genome):
1) D-Glucose 1-phosphate <=> UDP-glucose. Reaction R00289. No gene is listed for this step.
2) UDP-glucose <=> Amylose. Reaction R00292. No gene is listed for this step.
3) From the substrate of step 1: D-Glucose 1-phosphate <=> ADP-glucose. ATP + D-Glucose 1-phosphate <=> Diphosphate + ADP-glucose (R00948, EC 2.7.7.27). Catalysed by glucose-1-phosphate adenylyltransferase: BBD30_17090.
4) ADP-glucose <=> Amylose. ADP-glucose + Amylose <=> ADP + Amylose (R02421, EC 2.4.1.21). Catalysed by starch synthase: BBD30_10330, BBD30_17095.
5) Amylose <=> Starch (R02110, EC 2.4.1.18). Catalysed by 1,4-alpha-glucan branching enzyme: BBD30_17100.

GDP-Man biosynthesis, Fru-6P => GDP-Man (module M01000, complete in this genome):
1) D-Fructose 6-phosphate <=> D-Mannose 6-phosphate. D-Mannose 6-phosphate <=> D-Fructose 6-phosphate (R00772, EC 5.3.1.8). Catalysed by mannose-6-phosphate isomerase: BBD30_04615.
2) D-Mannose 6-phosphate <=> D-Mannose 1-phosphate (R01818, EC 5.4.2.8). Catalysed by phosphomannomutase: BBD30_06595.
3) D-Mannose 1-phosphate <=> GDP-mannose. GTP + D-Mannose 1-phosphate <=> Diphosphate + GDP-mannose (R00885, EC 2.7.7.13). Catalysed by mannose-1-phosphate guanylyltransferase: BBD30_06030.

Cysteine biosynthesis, serine => cysteine (module M00021, complete in this genome):
1) L-Serine <=> O-Acetyl-L-serine. L-Serine + Acetyl-CoA <=> O-Acetyl-L-serine + CoA (R00586, EC 2.3.1.30). Catalysed by serine O-acetyltransferase: BBD30_09975, BBD30_10370.
2) O-Acetyl-L-serine + Hydrogen sulfide <=> L-Cysteine. O-Acetyl-L-serine + Hydrogen sulfide <=> L-Cysteine + Acetate (R00897, EC 2.5.1.47). Catalysed by cysteine synthase: BBD30_10375.

UDP-GlcA/GalA biosynthesis, UDP-Glc => UDP-GlcA => UDP-GalA (module M00999, complete in this genome):
1) UDP-glucose <=> UDP-glucuronate. UDP-glucose + H2O + 2 NAD+ <=> UDP-glucuronate + 2 NADH + 2 H+ (R00286, EC 1.1.1.22). Catalysed by UDPglucose 6-dehydrogenase: BBD30_07980.
2) UDP-glucuronate <=> UDP-D-galacturonate (R01385, EC 5.1.3.6). Catalysed by UDP-glucuronate 4-epimerase: BBD30_06370.

Heme biosynthesis, plants and bacteria, glutamate => heme (module M00121, partly present):
1) L-Glutamate <=> L-Glutamyl-tRNA(Glu). tRNA(Glu) + L-Glutamate + ATP <=> L-Glutamyl-tRNA(Glu) + Diphosphate + AMP (R05578, EC 6.1.1.24). Catalysed by nondiscriminating glutamyl-tRNA synthetase: BBD30_05385.
2) L-Glutamyl-tRNA(Glu) <=> (S)-4-Amino-5-oxopentanoate. L-Glutamyl-tRNA(Glu) + NADPH + H+ <=> (S)-4-Amino-5-oxopentanoate + tRNA(Glu) + NADP+ (R04109, EC 1.2.1.70). Catalysed by glutamyl-tRNA reductase: BBD30_07015.
3) (S)-4-Amino-5-oxopentanoate <=> 5-Aminolevulinate. 5-Aminolevulinate <=> (S)-4-Amino-5-oxopentanoate (R02272, EC 5.4.3.8). Catalysed by glutamate-1-semialdehyde 2,1-aminomutase: BBD30_03580.
4) 5-Aminolevulinate <=> Porphobilinogen. 2 5-Aminolevulinate <=> Porphobilinogen + 2 H2O (R00036, EC 4.2.1.24). Catalysed by porphobilinogen synthase: BBD30_03800.
5) Porphobilinogen <=> Hydroxymethylbilane. 4 Porphobilinogen + H2O <=> Hydroxymethylbilane + 4 Ammonia (R00084, EC 2.5.1.61). Catalysed by hydroxymethylbilane synthase: BBD30_07010.
6) Hydroxymethylbilane <=> Uroporphyrinogen III. Hydroxymethylbilane <=> Uroporphyrinogen III + H2O (R03165, EC 4.2.1.75). Catalysed by uroporphyrinogen-III synthase: BBD30_05830, BBD30_07005.
7) Uroporphyrinogen III <=> Coproporphyrinogen III. Uroporphyrinogen III <=> Coproporphyrinogen III + 4 CO2 (R03197, EC 4.1.1.37). Catalysed by uroporphyrinogen decarboxylase: BBD30_07000.
8) Coproporphyrinogen III <=> Protoporphyrinogen IX. Coproporphyrinogen III + 2 S-Adenosyl-L-methionine <=> Protoporphyrinogen IX + 2 CO2 + 2 L-Methionine + 2 5'-Deoxyadenosine (R06895, EC 1.3.98.3). Catalysed by oxygen-independent coproporphyrinogen III oxidase: BBD30_16090.
9) Protoporphyrinogen IX <=> Protoporphyrin. Protoporphyrinogen IX + 3 Acceptor <=> Protoporphyrin + 3 Reduced acceptor (R12605, EC 1.3.99.-). Catalysed by protoporphyrinogen IX oxidase: BBD30_18830.
10) Protoporphyrin <=> Heme. Protoporphyrin + Fe2+ <=> Heme + 2 H+ (R00310, EC 4.98.1.1). Catalysed by protoporphyrin/coproporphyrin ferrochelatase: BBD30_04655.

KDO2-lipid A biosynthesis, Raetz pathway, LpxL-LpxM type (module M00060, partly present):
1) UDP-N-acetyl-alpha-D-glucosamine <=> UDP-3-O-(3-hydroxytetradecanoyl)-N-acetylglucosamine. (3R)-3-Hydroxytetradecanoyl-[acyl-carrier protein] + UDP-N-acetyl-alpha-D-glucosamine <=> Acyl-carrier protein + UDP-3-O-(3-hydroxytetradecanoyl)-N-acetylglucosamine (R04567, EC 2.3.1.129). Catalysed by UDP-N-acetylglucosamine acyltransferase: BBD30_12595.
2) UDP-3-O-(3-hydroxytetradecanoyl)-N-acetylglucosamine <=> UDP-3-O-(3-hydroxytetradecanoyl)-D-glucosamine. UDP-3-O-(3-hydroxytetradecanoyl)-N-acetylglucosamine + H2O <=> UDP-3-O-(3-hydroxytetradecanoyl)-D-glucosamine + Acetate (R04587, EC 3.5.1.108). Catalysed by UDP-3-O-[3-hydroxymyristoyl] N-acetylglucosamine deacetylase / 3-hydroxyacyl-[acyl-carrier-protein] dehydratase: BBD30_12590.
3) UDP-3-O-(3-hydroxytetradecanoyl)-D-glucosamine <=> UDP-2,3-bis(3-hydroxytetradecanoyl)glucosamine. UDP-3-O-(3-hydroxytetradecanoyl)-D-glucosamine + (3R)-3-Hydroxytetradecanoyl-[acyl-carrier protein] <=> UDP-2,3-bis(3-hydroxytetradecanoyl)glucosamine + Acyl-carrier protein (R04550, EC 2.3.1.191). Catalysed by UDP-3-O-[3-hydroxymyristoyl] glucosamine N-acyltransferase: BBD30_12585, BBD30_12605.
4) UDP-2,3-bis(3-hydroxytetradecanoyl)glucosamine <=> Lipid X. UDP-2,3-bis(3-hydroxytetradecanoyl)glucosamine + H2O <=> UMP + Lipid X (R04549, EC 3.6.1.54). Catalysed by UDP-2,3-diacylglucosamine hydrolase: BBD30_03700.
5) UDP-2,3-bis(3-hydroxytetradecanoyl)glucosamine + Lipid X <=> Lipid A disaccharide. UDP-2,3-bis(3-hydroxytetradecanoyl)glucosamine + Lipid X <=> UDP + Lipid A disaccharide (R04606, EC 2.4.1.182). Catalysed by lipid-A-disaccharide synthase: BBD30_05090.
6) Lipid A disaccharide <=> 2,3,2'3'-Tetrakis(3-hydroxytetradecanoyl)-D-glucosaminyl-1,6-beta-D-glucosamine 1,4'-bisphosphate. ATP + Lipid A disaccharide <=> ADP + 2,3,2'3'-Tetrakis(3-hydroxytetradecanoyl)-D-glucosaminyl-1,6-beta-D-glucosamine 1,4'-bisphosphate (R04657, EC 2.7.1.130). Catalysed by tetraacyldisaccharide 4'-kinase: BBD30_04795.
7) 2,3,2'3'-Tetrakis(3-hydroxytetradecanoyl)-D-glucosaminyl-1,6-beta-D-glucosamine 1,4'-bisphosphate <=> 3-Deoxy-D-manno-octulosonyl-lipid IV(A). 2,3,2'3'-Tetrakis(3-hydroxytetradecanoyl)-D-glucosaminyl-1,6-beta-D-glucosamine 1,4'-bisphosphate + CMP-3-deoxy-D-manno-octulosonate <=> 3-Deoxy-D-manno-octulosonyl-lipid IV(A) + CMP (R04658, EC 2.4.99.12). Catalysed by 3-deoxy-D-manno-octulosonic-acid transferase: BBD30_05245.
8) 3-Deoxy-D-manno-octulosonyl-lipid IV(A) <=> KDO2-lipid IVA. 3-Deoxy-D-manno-octulosonyl-lipid IV(A) + CMP-3-deoxy-D-manno-octulosonate <=> KDO2-lipid IVA + CMP (R05074, EC 2.4.99.13). Catalysed by 3-deoxy-D-manno-octulosonic-acid transferase: BBD30_05245.
